diethylphosphate degradation in an organism or community that the file does not name
Subsystem of BF (cumbof/muODE), a genome-scale metabolic model of an organism or community that the file does not name. It holds 5 reactions and 4 genes.

1. Glycerone phosphate phosphohydrolase (alkaline optimum) (rxn00743_c0), EC 3.1.3.2, 3.1.3.1
   H2O + Glycerone-phosphate → Phosphate + Glycerone  (cytosol)
   Genes: CR626927_1_3208 or CR626927_1_3957 or CR626927_1_4255 or CR626927_1_939

2. thiamin monophosphate phosphohydrolase (rxn01539_c0), EC 3.1.3.2, 3.1.3.1
   H2O + Thiamine phosphate → Phosphate + Thiamin  (cytosol)
   Genes: CR626927_1_3208 or CR626927_1_3957 or CR626927_1_4255 or CR626927_1_939

3. 4-Nitrophenyl phosphate phosphohydrolase (rxn02166_c0), EC 3.1.3.2, 3.1.3.1
   H2O + 4-Nitrophenyl phosphate → Phosphate + PNP  (cytosol)
   Genes: CR626927_1_3208 or CR626927_1_3957 or CR626927_1_4255 or CR626927_1_939

4. 2-Amino-4-hydroxy-6-(erythro-1,2,3-trihydroxypropyl) dihydropteridine triphosphate phosphohydrolase (alkaline optimum) (rxn03167_c0), EC 3.1.3.2, 3.1.3.1
   3 H2O + 7,8-Dihydroneopterin 3'-triphosphate → 2 H+ + 3 Phosphate + Dihydroneopterin  (cytosol)
   Genes: CR626927_1_3208 or CR626927_1_3957 or CR626927_1_4255 or CR626927_1_939

5. alkaline phosphatase (rxn25123_c0), EC 3.1.3.2, 3.1.3.1
   H2O + ethylphosphate → Phosphate + Ethanol  (cytosol)
   Genes: CR626927_1_3208 or CR626927_1_3957 or CR626927_1_4255 or CR626927_1_939

Genes: CR626927_1_3208, CR626927_1_3957, CR626927_1_4255, CR626927_1_939